Metabolic pathways - Francisella tularensis subsp. holarctica VT68 (part 1 of 5)
KEGG pathway ftv01100
Organism: Francisella tularensis subsp. holarctica VT68 (Prokaryotes > Bacteria > other Gammaproteobacteria > Francisella)
The steps and any description are KEGG's general ones. This genome's genes are matched to them by orthology.
Class: Pathway map

Fatty acid biosynthesis, elongation (module M00083, complete in this genome)
Step 1: Acetyl-[acyl-carrier protein] + Malonyl-[acyl-carrier protein] <=> Acetoacetyl-[acp]. Acetyl-[acyl-carrier protein] + Malonyl-[acyl-carrier protein] <=> Acetoacetyl-[acp] + CO2 + Acyl-carrier protein (R04355, EC 2.3.1.179). Catalysed by 3-oxoacyl-[acyl-carrier-protein] synthase II: fabF (CH67_1492).
Step 2: Acetoacetyl-[acp] <=> (3R)-3-Hydroxybutanoyl-[acyl-carrier protein]. (3R)-3-Hydroxybutanoyl-[acyl-carrier protein] + NADP+ <=> Acetoacetyl-[acp] + NADPH + H+ (R04533, EC 1.1.1.100). Catalysed by 3-oxoacyl-[acyl-carrier protein] reductase: fabG (CH67_1494), CH67_1618.
Step 3: (3R)-3-Hydroxybutanoyl-[acyl-carrier protein] <=> But-2-enoyl-[acyl-carrier protein]. (3R)-3-Hydroxybutanoyl-[acyl-carrier protein] <=> But-2-enoyl-[acyl-carrier protein] + H2O (R04428, EC 4.2.1.59). Catalysed by 3-hydroxyacyl-[acyl-carrier-protein] dehydratase: fabZ (CH67_848).
Step 4: But-2-enoyl-[acyl-carrier protein] <=> Butyryl-[acp]. Butyryl-[acp] + NAD+ <=> But-2-enoyl-[acyl-carrier protein] + NADH + H+ (R04429, EC 1.3.1.9). Catalysed by enoyl-[acyl-carrier protein] reductase I: fabI (CH67_1841). Alternatively: Butyryl-[acp] + NADP+ <=> But-2-enoyl-[acyl-carrier protein] + NADPH + H+ (R04430, EC 1.3.1.10). Catalysed by enoyl-[acyl-carrier protein] reductase I: fabI.
Step 5: Butyryl-[acp] + Malonyl-[acyl-carrier protein] <=> 3-Oxohexanoyl-[acp]. Butyryl-[acp] + Malonyl-[acyl-carrier protein] <=> 3-Oxohexanoyl-[acp] + CO2 + Acyl-carrier protein (R04952, EC 2.3.1.179). Catalysed by 3-oxoacyl-[acyl-carrier-protein] synthase II: fabF.
Step 6: 3-Oxohexanoyl-[acp] <=> (3R)-3-Hydroxyhexanoyl-[acyl-carrier protein]. (3R)-3-Hydroxyhexanoyl-[acyl-carrier protein] + NADP+ <=> 3-Oxohexanoyl-[acp] + NADPH + H+ (R04953, EC 1.1.1.100). Catalysed by 3-oxoacyl-[acyl-carrier protein] reductase: fabG, CH67_1618.
Step 7: (3R)-3-Hydroxyhexanoyl-[acyl-carrier protein] <=> trans-Hex-2-enoyl-[acp]. (3R)-3-Hydroxyhexanoyl-[acyl-carrier protein] <=> trans-Hex-2-enoyl-[acp] + H2O (R04954, EC 4.2.1.59). Catalysed by 3-hydroxyacyl-[acyl-carrier-protein] dehydratase: fabZ.
Step 8: trans-Hex-2-enoyl-[acp] <=> Hexanoyl-[acp]. Hexanoyl-[acp] + NAD+ <=> trans-Hex-2-enoyl-[acp] + NADH + H+ (R04955, EC 1.3.1.9). Catalysed by enoyl-[acyl-carrier protein] reductase I: fabI. Alternatively: Hexanoyl-[acp] + NADP+ <=> trans-Hex-2-enoyl-[acp] + NADPH + H+ (R04956, EC 1.3.1.10). Catalysed by enoyl-[acyl-carrier protein] reductase I: fabI.
Step 9: Hexanoyl-[acp] + Malonyl-[acyl-carrier protein] <=> 3-Oxooctanoyl-[acp]. Hexanoyl-[acp] + Malonyl-[acyl-carrier protein] <=> 3-Oxooctanoyl-[acp] + CO2 + Acyl-carrier protein (R04957, EC 2.3.1.179). Catalysed by 3-oxoacyl-[acyl-carrier-protein] synthase II: fabF.
Step 10: 3-Oxooctanoyl-[acp] <=> (3R)-3-Hydroxyoctanoyl-[acyl-carrier protein]. (3R)-3-Hydroxyoctanoyl-[acyl-carrier protein] + NADP+ <=> 3-Oxooctanoyl-[acp] + NADPH + H+ (R04536, EC 1.1.1.100). Catalysed by 3-oxoacyl-[acyl-carrier protein] reductase: fabG, CH67_1618.
Step 11: (3R)-3-Hydroxyoctanoyl-[acyl-carrier protein] <=> trans-Oct-2-enoyl-[acp]. (3R)-3-Hydroxyoctanoyl-[acyl-carrier protein] <=> trans-Oct-2-enoyl-[acp] + H2O (R04537, EC 4.2.1.59). Catalysed by 3-hydroxyacyl-[acyl-carrier-protein] dehydratase: fabZ.
Step 12: trans-Oct-2-enoyl-[acp] <=> Octanoyl-[acp]. Octanoyl-[acp] + NAD+ <=> trans-Oct-2-enoyl-[acp] + NADH + H+ (R04958, EC 1.3.1.9). Catalysed by enoyl-[acyl-carrier protein] reductase I: fabI. Alternatively: Octanoyl-[acp] + NADP+ <=> trans-Oct-2-enoyl-[acp] + NADPH + H+ (R04959, EC 1.3.1.10). Catalysed by enoyl-[acyl-carrier protein] reductase I: fabI.
Step 13: Octanoyl-[acp] + Malonyl-[acyl-carrier protein] <=> 3-Oxodecanoyl-[acp]. Octanoyl-[acp] + Malonyl-[acyl-carrier protein] <=> 3-Oxodecanoyl-[acp] + CO2 + Acyl-carrier protein (R04960, EC 2.3.1.179). Catalysed by 3-oxoacyl-[acyl-carrier-protein] synthase II: fabF.
Step 14: 3-Oxodecanoyl-[acp] <=> (3R)-3-Hydroxydecanoyl-[acyl-carrier protein]. (3R)-3-Hydroxydecanoyl-[acyl-carrier protein] + NADP+ <=> 3-Oxodecanoyl-[acp] + NADPH (R04534, EC 1.1.1.100). Catalysed by 3-oxoacyl-[acyl-carrier protein] reductase: fabG, CH67_1618.
Step 15: (3R)-3-Hydroxydecanoyl-[acyl-carrier protein] <=> trans-Dec-2-enoyl-[acp]. (3R)-3-Hydroxydecanoyl-[acyl-carrier protein] <=> trans-Dec-2-enoyl-[acp] + H2O (R04535, EC 4.2.1.59). Catalysed by 3-hydroxyacyl-[acyl-carrier-protein] dehydratase: fabZ.
Step 16: trans-Dec-2-enoyl-[acp] <=> Decanoyl-[acp]. Decanoyl-[acp] + NAD+ <=> trans-Dec-2-enoyl-[acp] + NADH + H+ (R04961, EC 1.3.1.9). Catalysed by enoyl-[acyl-carrier protein] reductase I: fabI. Alternatively: Decanoyl-[acp] + NADP+ <=> trans-Dec-2-enoyl-[acp] + NADPH + H+ (R04962, EC 1.3.1.10). Catalysed by enoyl-[acyl-carrier protein] reductase I: fabI.
Step 17: Decanoyl-[acp] + Malonyl-[acyl-carrier protein] <=> 3-Oxododecanoyl-[acp]. Decanoyl-[acp] + Malonyl-[acyl-carrier protein] <=> 3-Oxododecanoyl-[acp] + CO2 + Acyl-carrier protein (R04963, EC 2.3.1.179). Catalysed by 3-oxoacyl-[acyl-carrier-protein] synthase II: fabF.
Step 18: 3-Oxododecanoyl-[acp] <=> (3R)-3-Hydroxydodecanoyl-[acyl-carrier protein]. (3R)-3-Hydroxydodecanoyl-[acyl-carrier protein] + NADP+ <=> 3-Oxododecanoyl-[acp] + NADPH + H+ (R04964, EC 1.1.1.100). Catalysed by 3-oxoacyl-[acyl-carrier protein] reductase: fabG, CH67_1618.
Step 19: (3R)-3-Hydroxydodecanoyl-[acyl-carrier protein] <=> trans-Dodec-2-enoyl-[acp]. (3R)-3-Hydroxydodecanoyl-[acyl-carrier protein] <=> trans-Dodec-2-enoyl-[acp] + H2O (R04965, EC 4.2.1.59). Catalysed by 3-hydroxyacyl-[acyl-carrier-protein] dehydratase: fabZ.
Step 20: trans-Dodec-2-enoyl-[acp] <=> Dodecanoyl-[acyl-carrier protein]. Dodecanoyl-[acyl-carrier protein] + NAD+ <=> trans-Dodec-2-enoyl-[acp] + NADH + H+ (R04724, EC 1.3.1.9). Catalysed by enoyl-[acyl-carrier protein] reductase I: fabI. Alternatively: Dodecanoyl-[acyl-carrier protein] + NADP+ <=> trans-Dodec-2-enoyl-[acp] + NADPH + H+ (R04725, EC 1.3.1.10). Catalysed by enoyl-[acyl-carrier protein] reductase I: fabI.
Step 21: Dodecanoyl-[acyl-carrier protein] + Malonyl-[acyl-carrier protein] <=> 3-Oxotetradecanoyl-[acp]. Dodecanoyl-[acyl-carrier protein] + Malonyl-[acyl-carrier protein] <=> 3-Oxotetradecanoyl-[acp] + CO2 + Acyl-carrier protein (R04726, EC 2.3.1.179). Catalysed by 3-oxoacyl-[acyl-carrier-protein] synthase II: fabF.
Step 22: 3-Oxotetradecanoyl-[acp] <=> (3R)-3-Hydroxytetradecanoyl-[acyl-carrier protein]. (3R)-3-Hydroxytetradecanoyl-[acyl-carrier protein] + NADP+ <=> 3-Oxotetradecanoyl-[acp] + NADPH + H+ (R04566, EC 1.1.1.100). Catalysed by 3-oxoacyl-[acyl-carrier protein] reductase: fabG, CH67_1618.
Step 23: (3R)-3-Hydroxytetradecanoyl-[acyl-carrier protein] <=> trans-Tetradec-2-enoyl-[acp]. (3R)-3-Hydroxytetradecanoyl-[acyl-carrier protein] <=> trans-Tetradec-2-enoyl-[acp] + H2O (R04568, EC 4.2.1.59). Catalysed by 3-hydroxyacyl-[acyl-carrier-protein] dehydratase: fabZ.
Step 24: trans-Tetradec-2-enoyl-[acp] <=> Tetradecanoyl-[acp]. Tetradecanoyl-[acp] + NAD+ <=> trans-Tetradec-2-enoyl-[acp] + NADH + H+ (R04966, EC 1.3.1.9). Catalysed by enoyl-[acyl-carrier protein] reductase I: fabI. Alternatively: Tetradecanoyl-[acp] + NADP+ <=> trans-Tetradec-2-enoyl-[acp] + NADPH + H+ (R04967, EC 1.3.1.10). Catalysed by enoyl-[acyl-carrier protein] reductase I: fabI.
Step 25: Tetradecanoyl-[acp] + Malonyl-[acyl-carrier protein] <=> 3-Oxohexadecanoyl-[acp]. Tetradecanoyl-[acp] + Malonyl-[acyl-carrier protein] <=> 3-Oxohexadecanoyl-[acp] + CO2 + Acyl-carrier protein (R04968, EC 2.3.1.179). Catalysed by 3-oxoacyl-[acyl-carrier-protein] synthase II: fabF.
Step 26: 3-Oxohexadecanoyl-[acp] <=> (3R)-3-Hydroxypalmitoyl-[acyl-carrier protein]. (3R)-3-Hydroxypalmitoyl-[acyl-carrier protein] + NADP+ <=> 3-Oxohexadecanoyl-[acp] + NADPH + H+ (R04543, EC 1.1.1.100). Catalysed by 3-oxoacyl-[acyl-carrier protein] reductase: fabG, CH67_1618.
Step 27: (3R)-3-Hydroxypalmitoyl-[acyl-carrier protein] <=> trans-Hexadec-2-enoyl-[acp]. (3R)-3-Hydroxypalmitoyl-[acyl-carrier protein] <=> trans-Hexadec-2-enoyl-[acp] + H2O (R04544, EC 4.2.1.59). Catalysed by 3-hydroxyacyl-[acyl-carrier-protein] dehydratase: fabZ.
Step 28: trans-Hexadec-2-enoyl-[acp] <=> Hexadecanoyl-[acp]. Hexadecanoyl-[acp] + NAD+ <=> trans-Hexadec-2-enoyl-[acp] + NADH + H+ (R04969, EC 1.3.1.9). Catalysed by enoyl-[acyl-carrier protein] reductase I: fabI. Alternatively: Hexadecanoyl-[acp] + NADP+ <=> trans-Hexadec-2-enoyl-[acp] + NADPH + H+ (R04970, EC 1.3.1.10). Catalysed by enoyl-[acyl-carrier protein] reductase I: fabI.

De novo purine biosynthesis, PRPP + glutamine => IMP (module M00048, complete in this genome)
Step 1: 5-Phospho-alpha-D-ribose 1-diphosphate + L-Glutamine <=> 5-Phosphoribosylamine. 5-Phosphoribosylamine + Diphosphate + L-Glutamate <=> L-Glutamine + 5-Phospho-alpha-D-ribose 1-diphosphate + H2O (R01072, EC 2.4.2.14). Catalysed by amidophosphoribosyltransferase: purF (CH67_131).
Step 2: 5-Phosphoribosylamine <=> 5'-Phosphoribosylglycinamide. ATP + 5-Phosphoribosylamine + Glycine <=> ADP + Orthophosphate + 5'-Phosphoribosylglycinamide (R04144, EC 6.3.4.13). Catalysed by fusion protein PurCD: purD (CH67_686).
Step 3: 5'-Phosphoribosylglycinamide <=> 5'-Phosphoribosyl-N-formylglycinamide. 10-Formyltetrahydrofolate + 5'-Phosphoribosylglycinamide <=> Tetrahydrofolate + 5'-Phosphoribosyl-N-formylglycinamide (R04325, EC 2.1.2.2). Catalysed by phosphoribosylglycinamide formyltransferase 1: purN (CH67_687). Alternatively: Formate + ATP + 5'-Phosphoribosylglycinamide <=> ADP + Orthophosphate + 5'-Phosphoribosyl-N-formylglycinamide (R06974, EC 6.3.1.21). Catalysed by phosphoribosylglycinamide formyltransferase 2: purT (CH67_349).
Step 4: 5'-Phosphoribosyl-N-formylglycinamide <=> 2-(Formamido)-N1-(5'-phosphoribosyl)acetamidine. ATP + 5'-Phosphoribosyl-N-formylglycinamide + L-Glutamine + H2O <=> ADP + Orthophosphate + 2-(Formamido)-N1-(5'-phosphoribosyl)acetamidine + L-Glutamate (R04463, EC 6.3.5.3). Catalysed by phosphoribosylformylglycinamidine synthase: purL (CH67_130).
Step 5: 2-(Formamido)-N1-(5'-phosphoribosyl)acetamidine <=> Aminoimidazole ribotide. ATP + 2-(Formamido)-N1-(5'-phosphoribosyl)acetamidine <=> ADP + Orthophosphate + Aminoimidazole ribotide (R04208, EC 6.3.3.1). Catalysed by phosphoribosylformylglycinamidine cyclo-ligase: purM (CH67_685).
Step 6: Aminoimidazole ribotide <=> 5-Carboxyamino-1-(5-phospho-D-ribosyl)imidazole. ATP + Aminoimidazole ribotide + HCO3- <=> ADP + Orthophosphate + 5-Carboxyamino-1-(5-phospho-D-ribosyl)imidazole (R07404, EC 6.3.4.18). Catalysed by 5-(carboxyamino)imidazole ribonucleotide synthase: purK (CH67_690).
Step 7: 5-Carboxyamino-1-(5-phospho-D-ribosyl)imidazole <=> 1-(5-Phospho-D-ribosyl)-5-amino-4-imidazolecarboxylate (R07405, EC 5.4.99.18). Catalysed by 5-(carboxyamino)imidazole ribonucleotide mutase: purE (CH67_688).
Step 8: 1-(5-Phospho-D-ribosyl)-5-amino-4-imidazolecarboxylate <=> 1-(5'-Phosphoribosyl)-5-amino-4-(N-succinocarboxamide)-imidazole. ATP + 1-(5-Phospho-D-ribosyl)-5-amino-4-imidazolecarboxylate + L-Aspartate <=> ADP + Orthophosphate + 1-(5'-Phosphoribosyl)-5-amino-4-(N-succinocarboxamide)-imidazole (R04591, EC 6.3.2.6). Catalysed by fusion protein PurCD: purD.
Step 9: 1-(5'-Phosphoribosyl)-5-amino-4-(N-succinocarboxamide)-imidazole <=> 1-(5'-Phosphoribosyl)-5-amino-4-imidazolecarboxamide. 1-(5'-Phosphoribosyl)-5-amino-4-(N-succinocarboxamide)-imidazole <=> Fumarate + 1-(5'-Phosphoribosyl)-5-amino-4-imidazolecarboxamide (R04559, EC 4.3.2.2). Catalysed by adenylosuccinate lyase: purB (CH67_120).
Step 10: 1-(5'-Phosphoribosyl)-5-amino-4-imidazolecarboxamide <=> 1-(5'-Phosphoribosyl)-5-formamido-4-imidazolecarboxamide. 10-Formyltetrahydrofolate + 1-(5'-Phosphoribosyl)-5-amino-4-imidazolecarboxamide <=> Tetrahydrofolate + 1-(5'-Phosphoribosyl)-5-formamido-4-imidazolecarboxamide (R04560, EC 2.1.2.3). Catalysed by phosphoribosylaminoimidazolecarboxamide formyltransferase / IMP cyclohydrolase: purH (CH67_203).
Step 11: 1-(5'-Phosphoribosyl)-5-formamido-4-imidazolecarboxamide <=> IMP. IMP + H2O <=> 1-(5'-Phosphoribosyl)-5-formamido-4-imidazolecarboxamide (R01127, EC 3.5.4.10). Catalysed by phosphoribosylaminoimidazolecarboxamide formyltransferase / IMP cyclohydrolase: purH.

Citrate cycle (TCA cycle, Krebs cycle) (module M00009, complete in this genome)
Step 1: Acetyl-CoA + Oxaloacetate <=> Citrate. Citrate + CoA <=> Acetyl-CoA + H2O + Oxaloacetate (R00351, EC 2.3.3.1). Catalysed by citrate synthase: gltA (CH67_58).
Step 2: Citrate <=> Isocitrate. Citrate <=> cis-Aconitate + H2O (R01325, EC 4.2.1.3). Catalysed by aconitate hydratase: acnA (CH67_40). Then: Isocitrate <=> cis-Aconitate + H2O (R01900, EC 4.2.1.3). Catalysed by aconitate hydratase: acnA. Alternatively: Citrate <=> Isocitrate (R01324, EC 4.2.1.3). Catalysed by aconitate hydratase: acnA.
Step 3: Isocitrate <=> 2-Oxoglutarate. Isocitrate + NADP+ <=> Oxalosuccinate + NADPH + H+ (R01899, EC 1.1.1.42). Catalysed by isocitrate dehydrogenase: CH67_901. Then: Oxalosuccinate <=> 2-Oxoglutarate + CO2 (R00268, EC 1.1.1.42). Catalysed by isocitrate dehydrogenase: CH67_901. Alternatively: Isocitrate + NADP+ <=> 2-Oxoglutarate + CO2 + NADPH + H+ (R00267, EC 1.1.1.42). Catalysed by isocitrate dehydrogenase: CH67_901.
Step 4: 2-Oxoglutarate + Enzyme N6-(lipoyl)lysine => [Dihydrolipoyllysine-residue succinyltransferase] S-succinyldihydrolipoyllysine. 2-Oxoglutarate + Thiamin diphosphate <=> 3-Carboxy-1-hydroxypropyl-ThPP + CO2 (R00621, EC 1.2.4.2). Catalysed by 2-oxoglutarate dehydrogenase E1 component: sucA (CH67_53). Then: 3-Carboxy-1-hydroxypropyl-ThPP + Enzyme N6-(lipoyl)lysine <=> [Dihydrolipoyllysine-residue succinyltransferase] S-succinyldihydrolipoyllysine + Thiamin diphosphate (R03316, EC 1.2.4.2). Catalysed by 2-oxoglutarate dehydrogenase E1 component: sucA. Alternatively: 2-Oxoglutarate + Enzyme N6-(lipoyl)lysine <=> [Dihydrolipoyllysine-residue succinyltransferase] S-succinyldihydrolipoyllysine + CO2 (R01700, EC 1.2.4.2). Catalysed by 2-oxoglutarate dehydrogenase E1 component: sucA.
Step 5: [Dihydrolipoyllysine-residue succinyltransferase] S-succinyldihydrolipoyllysine => Succinyl-CoA + Enzyme N6-(dihydrolipoyl)lysine. Succinyl-CoA + Enzyme N6-(dihydrolipoyl)lysine <=> CoA + [Dihydrolipoyllysine-residue succinyltransferase] S-succinyldihydrolipoyllysine (R02570, EC 2.3.1.61). Catalysed by 2-oxoglutarate dehydrogenase E2 component (dihydrolipoamide succinyltransferase): sucB (CH67_52).
Step 6: Enzyme N6-(dihydrolipoyl)lysine <=> Enzyme N6-(lipoyl)lysine. Enzyme N6-(dihydrolipoyl)lysine + NAD+ <=> Enzyme N6-(lipoyl)lysine + NADH + H+ (R07618, EC 1.8.1.4). Catalysed by dihydrolipoyl dehydrogenase: lpdA (CH67_597).
Step 7: Succinyl-CoA <=> Succinate. ATP + Succinate + CoA <=> ADP + Orthophosphate + Succinyl-CoA (R00405, EC 6.2.1.5). Catalysed by succinyl-CoA synthetase alpha subunit: sucD (CH67_1953); succinyl-CoA synthetase beta subunit: sucC (CH67_1952).
Step 8: Succinate <=> Fumarate. Quinone + Succinate <=> Hydroquinone + Fumarate (R02164, EC 1.3.5.1). Catalysed by succinate dehydrogenase flavoprotein subunit: sdhA (CH67_55); succinate dehydrogenase iron-sulfur subunit: CH67_54; succinate dehydrogenase cytochrome b subunit: sdhC (CH67_57); succinate dehydrogenase membrane anchor subunit: sdhD (CH67_56).
Step 9: Fumarate <=> (S)-Malate. (S)-Malate <=> Fumarate + H2O (R01082, EC 4.2.1.2). Catalysed by fumarate hydratase, class I: CH67_833; fumarate hydratase, class II: fumC (CH67_493).
Step 10: (S)-Malate <=> Oxaloacetate. (S)-Malate + NAD+ <=> Oxaloacetate + NADH + H+ (R00342, EC 1.1.1.37). Catalysed by malate dehydrogenase: mdh (CH67_1327).

Valine/isoleucine biosynthesis, pyruvate => valine / 2-oxobutanoate => isoleucine (module M00019, complete in this genome)
Step 1: Pyruvate <=> (S)-2-Acetolactate. (S)-2-Acetolactate + CO2 <=> 2 Pyruvate (R00226, EC 2.2.1.6). Catalysed by acetolactate synthase I/II/III large subunit: CH67_1250; acetolactate synthase I/III small subunit: CH67_1252.
Step 2: (S)-2-Acetolactate <=> 3-Hydroxy-3-methyl-2-oxobutanoic acid (R05071, EC 1.1.1.86). Catalysed by ketol-acid reductoisomerase: ilvC (CH67_1253).
Step 3: 3-Hydroxy-3-methyl-2-oxobutanoic acid => (R)-2,3-Dihydroxy-3-methylbutanoate. (R)-2,3-Dihydroxy-3-methylbutanoate + NADP+ <=> 3-Hydroxy-3-methyl-2-oxobutanoic acid + NADPH + H+ (R04440, EC 1.1.1.86). Catalysed by ketol-acid reductoisomerase: ilvC.
Alternative to steps 2-3: (S)-2-Acetolactate => (R)-2,3-Dihydroxy-3-methylbutanoate. (R)-2,3-Dihydroxy-3-methylbutanoate + NADP+ <=> (S)-2-Acetolactate + NADPH + H+ (R04439, EC 1.1.1.86). Catalysed by ketol-acid reductoisomerase: ilvC.
Step 4: (R)-2,3-Dihydroxy-3-methylbutanoate <=> 3-Methyl-2-oxobutanoic acid. (R)-2,3-Dihydroxy-3-methylbutanoate <=> 3-Methyl-2-oxobutanoic acid + H2O (R04441, EC 4.2.1.9). Catalysed by dihydroxy-acid dehydratase: CH67_1249.
Step 5: 3-Methyl-2-oxobutanoic acid <=> L-Valine. L-Valine + 2-Oxoglutarate <=> 3-Methyl-2-oxobutanoic acid + L-Glutamate (R01214, EC 2.6.1.42). Catalysed by branched-chain amino acid aminotransferase: ilvE (CH67_394).
Step 6: New starting compound: 2-Oxobutanoate <=> (S)-2-Aceto-2-hydroxybutanoate. Pyruvate + 2-Oxobutanoate <=> (S)-2-Aceto-2-hydroxybutanoate + CO2 (R08648, EC 2.2.1.6). Catalysed by acetolactate synthase I/II/III large subunit: CH67_1250; acetolactate synthase I/III small subunit: CH67_1252.
Step 7: (S)-2-Aceto-2-hydroxybutanoate <=> (R)-3-Hydroxy-3-methyl-2-oxopentanoate (R05069, EC 1.1.1.86). Catalysed by ketol-acid reductoisomerase: ilvC.
Step 8: (R)-3-Hydroxy-3-methyl-2-oxopentanoate => (R)-2,3-Dihydroxy-3-methylpentanoate. (R)-2,3-Dihydroxy-3-methylpentanoate + NADP+ <=> (R)-3-Hydroxy-3-methyl-2-oxopentanoate + NADPH + H+ (R05068, EC 1.1.1.86). Catalysed by ketol-acid reductoisomerase: ilvC.
Step 9: (R)-2,3-Dihydroxy-3-methylpentanoate <=> (S)-3-Methyl-2-oxopentanoic acid. (R)-2,3-Dihydroxy-3-methylpentanoate <=> (S)-3-Methyl-2-oxopentanoic acid + H2O (R05070, EC 4.2.1.9). Catalysed by dihydroxy-acid dehydratase: CH67_1249.
Step 10: (S)-3-Methyl-2-oxopentanoic acid <=> L-Isoleucine. L-Isoleucine + 2-Oxoglutarate <=> (S)-3-Methyl-2-oxopentanoic acid + L-Glutamate (R02199, EC 2.6.1.42). Catalysed by branched-chain amino acid aminotransferase: ilvE.

Pimeloyl-ACP biosynthesis, BioC-BioH pathway, malonyl-ACP => pimeloyl-ACP (module M00572, complete in this genome)
Step 1: Malonyl-[acyl-carrier protein] <=> Malonyl-[acp] methyl ester. S-Adenosyl-L-methionine + Malonyl-[acyl-carrier protein] <=> S-Adenosyl-L-homocysteine + Malonyl-[acp] methyl ester (R09543, EC 2.1.1.197). Catalysed by malonyl-CoA O-methyltransferase: CH67_1648, CH67_702.
Step 2: Malonyl-[acp] methyl ester <=> 3-Ketoglutaryl-[acp] methyl ester. Malonyl-[acp] methyl ester + Malonyl-[acyl-carrier protein] <=> 3-Ketoglutaryl-[acp] methyl ester + CO2 + Acyl-carrier protein (R10115, EC 2.3.1.179). Catalysed by 3-oxoacyl-[acyl-carrier-protein] synthase II: fabF.
Step 3: 3-Ketoglutaryl-[acp] methyl ester <=> 3-Hydroxyglutaryl-[acp] methyl ester. 3-Ketoglutaryl-[acp] methyl ester + NADPH + H+ <=> 3-Hydroxyglutaryl-[acp] methyl ester + NADP+ (R10116, EC 1.1.1.100). Catalysed by 3-oxoacyl-[acyl-carrier protein] reductase: fabG, CH67_1618.
Step 4: 3-Hydroxyglutaryl-[acp] methyl ester <=> Enoylglutaryl-[acp] methyl ester. 3-Hydroxyglutaryl-[acp] methyl ester <=> Enoylglutaryl-[acp] methyl ester + H2O (R10117, EC 4.2.1.59). Catalysed by 3-hydroxyacyl-[acyl-carrier-protein] dehydratase: fabZ.
Step 5: Enoylglutaryl-[acp] methyl ester <=> Glutaryl-[acp] methyl ester. Enoylglutaryl-[acp] methyl ester + NADPH + H+ <=> Glutaryl-[acp] methyl ester + NADP+ (R10118, EC 1.3.1.10). Catalysed by enoyl-[acyl-carrier protein] reductase I: fabI.
Step 6: Glutaryl-[acp] methyl ester <=> 3-Ketopimeloyl-[acp] methyl ester. Glutaryl-[acp] methyl ester + Malonyl-[acyl-carrier protein] <=> 3-Ketopimeloyl-[acp] methyl ester + CO2 + Acyl-carrier protein (R10119, EC 2.3.1.179). Catalysed by 3-oxoacyl-[acyl-carrier-protein] synthase II: fabF.
Step 7: 3-Ketopimeloyl-[acp] methyl ester <=> 3-Hydroxypimeloyl-[acp] methyl ester. 3-Ketopimeloyl-[acp] methyl ester + NADPH + H+ <=> 3-Hydroxypimeloyl-[acp] methyl ester + NADP+ (R10120, EC 1.1.1.100). Catalysed by 3-oxoacyl-[acyl-carrier protein] reductase: fabG, CH67_1618.
Step 8: 3-Hydroxypimeloyl-[acp] methyl ester <=> Enoylpimeloyl-[acp] methyl ester. 3-Hydroxypimeloyl-[acp] methyl ester <=> Enoylpimeloyl-[acp] methyl ester + H2O (R10121, EC 4.2.1.59). Catalysed by 3-hydroxyacyl-[acyl-carrier-protein] dehydratase: fabZ.
Step 9: Enoylpimeloyl-[acp] methyl ester <=> Pimeloyl-[acyl-carrier protein] methyl ester. Enoylpimeloyl-[acp] methyl ester + NADPH + H+ <=> Pimeloyl-[acyl-carrier protein] methyl ester + NADP+ (R10122, EC 1.3.1.10). Catalysed by enoyl-[acyl-carrier protein] reductase I: fabI.
Step 10: Pimeloyl-[acyl-carrier protein] methyl ester <=> Pimeloyl-[acyl-carrier protein]. Pimeloyl-[acyl-carrier protein] methyl ester + H2O <=> Pimeloyl-[acyl-carrier protein] + Methanol (R09725, EC 3.1.1.85). Catalysed by pimeloyl-[acyl-carrier protein] methyl ester esterase: CH67_1640.

Deoxyribonucleotide biosynthesis, ADP/GDP/CDP/UDP => dATP/dGTP/dCTP/dUTP (module M00053, complete in this genome)
Step 1: ADP <=> dADP. dADP + Thioredoxin disulfide + H2O <=> Thioredoxin + ADP (R02017, EC 1.17.4.1). Catalysed by ribonucleoside-diphosphate reductase alpha chain: CH67_1326; ribonucleoside-diphosphate reductase beta chain: CH67_1323.
Step 2: dADP <=> dATP. ATP + dADP <=> ADP + dATP (R01137, EC 2.7.4.6). Catalysed by nucleoside-diphosphate kinase: ndk (CH67_1687).
Step 3: New starting compound: GDP <=> dGDP. dGDP + Thioredoxin disulfide + H2O <=> GDP + Thioredoxin (R02019, EC 1.17.4.1). Catalysed by ribonucleoside-diphosphate reductase alpha chain: CH67_1326; ribonucleoside-diphosphate reductase beta chain: CH67_1323.
Step 4: dGDP <=> dGTP. ATP + dGDP <=> ADP + dGTP (R01857, EC 2.7.4.6). Catalysed by nucleoside-diphosphate kinase: ndk.
Step 5: New starting compound: CDP <=> dCDP. dCDP + Thioredoxin disulfide + H2O <=> Thioredoxin + CDP (R02024, EC 1.17.4.1). Catalysed by ribonucleoside-diphosphate reductase alpha chain: CH67_1326; ribonucleoside-diphosphate reductase beta chain: CH67_1323.
Step 6: dCDP <=> dCTP. ATP + dCDP <=> ADP + dCTP (R02326, EC 2.7.4.6). Catalysed by nucleoside-diphosphate kinase: ndk.
Step 7: New starting compound: UDP <=> dUDP. dUDP + Thioredoxin disulfide + H2O <=> Thioredoxin + UDP (R02018, EC 1.17.4.1). Catalysed by ribonucleoside-diphosphate reductase alpha chain: CH67_1326; ribonucleoside-diphosphate reductase beta chain: CH67_1323.
Step 8: dUDP <=> dUTP. ATP + dUDP <=> ADP + dUTP (R02331, EC 2.7.4.6). Catalysed by nucleoside-diphosphate kinase: ndk.

Gluconeogenesis, oxaloacetate => fructose-6P (module M00003, complete in this genome)
Step 1: Oxaloacetate <=> Phosphoenolpyruvate. ATP + Oxaloacetate <=> ADP + Phosphoenolpyruvate + CO2 (R00341, EC 4.1.1.49). Catalysed by phosphoenolpyruvate carboxykinase (ATP): CH67_2018.
Step 2: Phosphoenolpyruvate <=> 2-Phospho-D-glycerate. 2-Phospho-D-glycerate <=> Phosphoenolpyruvate + H2O (R00658, EC 4.2.1.11). Catalysed by enolase 1/2/3: eno (CH67_1924).
Step 3: 2-Phospho-D-glycerate <=> 3-Phospho-D-glycerate (R01518, EC 5.4.2.12). Catalysed by 2,3-bisphosphoglycerate-independent phosphoglycerate mutase: gpmI (CH67_1887).
Step 4: 3-Phospho-D-glycerate <=> 3-Phospho-D-glyceroyl phosphate. ATP + 3-Phospho-D-glycerate <=> ADP + 3-Phospho-D-glyceroyl phosphate (R01512, EC 2.7.2.3). Catalysed by phosphoglycerate kinase: CH67_1502.
Step 5: 3-Phospho-D-glyceroyl phosphate <=> D-Glyceraldehyde 3-phosphate. D-Glyceraldehyde 3-phosphate + Orthophosphate + NAD+ <=> 3-Phospho-D-glyceroyl phosphate + NADH + H+ (R01061, EC 1.2.1.12). Catalysed by glyceraldehyde 3-phosphate dehydrogenase (phosphorylating): gap (CH67_1501).
Step 6: D-Glyceraldehyde 3-phosphate <=> Glycerone phosphate (R01015, EC 5.3.1.1). Catalysed by triosephosphate isomerase (TIM): tpiA (CH67_49).
Step 7: Glycerone phosphate + D-Glyceraldehyde 3-phosphate <=> D-Fructose 1,6-bisphosphate. D-Fructose 1,6-bisphosphate <=> Glycerone phosphate + D-Glyceraldehyde 3-phosphate (R01068, EC 4.1.2.13). Catalysed by fructose-bisphosphate aldolase, class II: fba (CH67_1504).
Step 8: D-Fructose 1,6-bisphosphate <=> D-Fructose 6-phosphate. D-Fructose 1,6-bisphosphate + H2O <=> D-Fructose 6-phosphate + Orthophosphate (R00762, EC 3.1.3.11). Catalysed by fructose-1,6-bisphosphatase II: glpX (CH67_2108).

Shikimate pathway, phosphoenolpyruvate + erythrose-4P => chorismate (module M00022, complete in this genome)
Step 1: Phosphoenolpyruvate + D-Erythrose 4-phosphate <=> 2-Dehydro-3-deoxy-D-arabino-heptonate 7-phosphate. Phosphoenolpyruvate + D-Erythrose 4-phosphate + H2O <=> 2-Dehydro-3-deoxy-D-arabino-heptonate 7-phosphate + Orthophosphate (R01826, EC 2.5.1.54). Catalysed by 3-deoxy-7-phosphoheptulonate synthase: CH67_1611.
Step 2: 2-Dehydro-3-deoxy-D-arabino-heptonate 7-phosphate <=> 3-Dehydroquinate. 2-Dehydro-3-deoxy-D-arabino-heptonate 7-phosphate <=> 3-Dehydroquinate + Orthophosphate (R03083, EC 4.2.3.4). Catalysed by 3-dehydroquinate synthase: aroB (CH67_1134).
Step 3: 3-Dehydroquinate <=> 3-Dehydroshikimate. 3-Dehydroquinate <=> 3-Dehydroshikimate + H2O (R03084, EC 4.2.1.10). Catalysed by 3-dehydroquinate dehydratase II: aroQ (CH67_1994).
Step 4: 3-Dehydroshikimate <=> Shikimate. Shikimate + NADP+ <=> 3-Dehydroshikimate + NADPH + H+ (R02413, EC 1.1.1.25). Catalysed by shikimate dehydrogenase: aroE (CH67_449).
Step 5: Shikimate <=> Shikimate 3-phosphate. ATP + Shikimate <=> ADP + Shikimate 3-phosphate (R02412, EC 2.7.1.71). Catalysed by shikimate kinase: aroK (CH67_1133).
Step 6: Shikimate 3-phosphate <=> 5-O-(1-Carboxyvinyl)-3-phosphoshikimate. Phosphoenolpyruvate + Shikimate 3-phosphate <=> Orthophosphate + 5-O-(1-Carboxyvinyl)-3-phosphoshikimate (R03460, EC 2.5.1.19). Catalysed by 3-phosphoshikimate 1-carboxyvinyltransferase: aroA (CH67_1189).
Step 7: 5-O-(1-Carboxyvinyl)-3-phosphoshikimate <=> Chorismate. 5-O-(1-Carboxyvinyl)-3-phosphoshikimate <=> Chorismate + Orthophosphate (R01714, EC 4.2.3.5). Catalysed by chorismate synthase: aroC (CH67_666).

UDP-MurNAc biosynthesis, Fru-6P => UDP-MurNAc (module M00995, complete in this genome)
Step 1: D-Fructose 6-phosphate <=> D-Glucosamine 6-phosphate. L-Glutamine + D-Fructose 6-phosphate <=> L-Glutamate + D-Glucosamine 6-phosphate (R00768, EC 2.6.1.16). Catalysed by glutamine---fructose-6-phosphate transaminase (isomerizing): CH67_1201, glmS (CH67_755).
Step 2: D-Glucosamine 6-phosphate <=> alpha-D-Glucosamine 1-phosphate. alpha-D-Glucosamine 1-phosphate <=> D-Glucosamine 6-phosphate (R02060, EC 5.4.2.10). Catalysed by phosphoglucosamine mutase: glmM (CH67_50).
Step 3: alpha-D-Glucosamine 1-phosphate <=> N-Acetyl-alpha-D-glucosamine 1-phosphate. Acetyl-CoA + alpha-D-Glucosamine 1-phosphate <=> CoA + N-Acetyl-alpha-D-glucosamine 1-phosphate (R05332, EC 2.3.1.157). Catalysed by bifunctional UDP-N-acetylglucosamine pyrophosphorylase / glucosamine-1-phosphate N-acetyltransferase: glmU (CH67_754).
Step 4: N-Acetyl-alpha-D-glucosamine 1-phosphate <=> UDP-N-acetyl-alpha-D-glucosamine. UTP + N-Acetyl-alpha-D-glucosamine 1-phosphate <=> Diphosphate + UDP-N-acetyl-alpha-D-glucosamine (R00416, EC 2.7.7.23). Catalysed by bifunctional UDP-N-acetylglucosamine pyrophosphorylase / glucosamine-1-phosphate N-acetyltransferase: glmU.
Step 5: UDP-N-acetyl-alpha-D-glucosamine <=> UDP-N-acetyl-3-(1-carboxyvinyl)-D-glucosamine. Phosphoenolpyruvate + UDP-N-acetyl-alpha-D-glucosamine <=> UDP-N-acetyl-3-(1-carboxyvinyl)-D-glucosamine + Orthophosphate (R00660, EC 2.5.1.7). Catalysed by UDP-N-acetylglucosamine 1-carboxyvinyltransferase: CH67_705.
Step 6: UDP-N-acetyl-3-(1-carboxyvinyl)-D-glucosamine <=> UDP-N-acetylmuramate. UDP-N-acetylmuramate + NAD+ <=> UDP-N-acetyl-3-(1-carboxyvinyl)-D-glucosamine + NADH + H+ (R03191, EC 1.3.1.98). Catalysed by UDP-N-acetylmuramate dehydrogenase: murB (CH67_704). Alternatively: UDP-N-acetylmuramate + NADP+ <=> UDP-N-acetyl-3-(1-carboxyvinyl)-D-glucosamine + NADPH + H+ (R03192, EC 1.3.1.98). Catalysed by UDP-N-acetylmuramate dehydrogenase: murB.
